1170318.3 (emmamglass/PATHGENN): Glycerolipid metabolism
Organism: Cutibacterium avidum 44067
10 reactions and 22 genes.
The model file names no subsystems; reactions are grouped by the subsystem or pathway that their identifiers have in BiGG, VMH, KEGG or MetaCyc, so a group may be only a fragment of its pathway.
Identifiers like rhb:NY08_3162 are KEGG genes, often of other species, which seem to stand in for this genome's matching genes.

reaction | equation | compartment | EC | gene rule | PMID
rxn15315_c: Triacylglycerol acylhydrolase | Triglyceride + H2O <=> 1,2-Diacyl-sn-glycerol + Fatty acid + H+ | cytosol | 3.1.1.3 | rhb:NY08_3162 or pav:TIA2EST22_10245 or pra:PALO_00585 | -
rxn06850_c: Phosphatidylglycerol:Membrane-Derived-Oligosaccharide-D-Glucose Glycerophosphotransferase | Diglucosyl-diacylglycerol + Phosphatidylglycerol <=> Glycerophosphoglycoglycerolipid + 1,2-Diacyl-sn-glycerol | cytosol | 2.7.8.20 | orn:DV701_17895 | -
rxn15536_c: Diacylglycerol Acylhydrolase | 1,2-Diacyl-sn-glycerol + H2O <=> Carboxylic acid + Glyceride + H+ | cytosol | 3.1.1.3, 3.1.1.79 | rhb:NY08_3162 or pav:TIA2EST22_10245 or pra:PALO_00585 | -
rxn15667_c: Monoacylglycerol Acylhydrolase | H2O + Glyceride <=> Carboxylic acid + H+ + Glycerol | cytosol | 3.1.1.23, 3.1.1.79 | has:Halsa_0899 or erd:G7062_11085 or toy:FO059_13460 | -
rxn00615_c: ATP:glycerol 3-phosphotransferase | Glycerol + ATP <=> ADP + H+ + Glycerol-3-phosphate | cytosol | 2.7.1.30 | pra:PALO_10785 | -
rxn00610_c: Sn-Glycerol-3-Phosphate Phosphohydrolase | Glycerol-3-phosphate + H2O => Glycerol + Phosphate | cytosol | 3.1.3.21 | kbs:EPA93_35165 or apak:AP3564_14910 or mhib:MHIB_13000 or pra:PALO_04085 | -
rxn06139_c: ATP:1,2-diacylglycerol 3-phosphotransferase | ATP + 1,2-Diacyl-sn-glycerol <=> ADP + H+ + 1,2-diacyl-sn-glycerol 3-phosphate | cytosol | 2.7.1.107 | bcn:Bcen_1660 or pra:PALO_04185 or aaci:ASQ49_13180 | -
rxn06140_c: Acyl-Coa:1-Acyl-Sn-Glycerol-3-Phosphate 2-O-Acyltransferase | 1,2-diacyl-sn-glycerol 3-phosphate + CoA + 2 H+ <=> 1-Acyl-sn-glycerol 3-phosphate + Acyl-CoA | cytosol | 2.3.1.51 | pra:PALO_03595 or pbo:PACID_12430 or pra:PALO_04265 or pra:PALO_07200 or pra:PALO_11125 | -
rxn06145_c: Acyl-Coa:1,2-Diacyl-Sn-Glycerol O-Acyltransferase | CoA + Triglyceride <=> 1,2-Diacyl-sn-glycerol + Acyl-CoA | cytosol | 2.3.1.20 | noa:BKM31_25620 | -
rxn00744_c: ATP:glycerone phosphotransferase | ATP + Glycerone <=> ADP + H+ + Glycerone-phosphate | cytosol | 2.7.1.29 | pak:HMPREF0675_3688 | -

Genes: rhb:NY08_3162, pav:TIA2EST22_10245, pra:PALO_00585, pra:PALO_10785, kbs:EPA93_35165, apak:AP3564_14910, mhib:MHIB_13000, pra:PALO_04085, pra:PALO_03595, pbo:PACID_12430, pra:PALO_04265, pra:PALO_07200, pra:PALO_11125, bcn:Bcen_1660, pra:PALO_04185, aaci:ASQ49_13180, has:Halsa_0899, erd:G7062_11085, toy:FO059_13460, orn:DV701_17895, pak:HMPREF0675_3688, noa:BKM31_25620